Path2Models BMID000000141304: Glucosinolate biosynthesis
Organism: Escherichia coli (strain K12 / DH10B)
3 reactions and 3 genes.
The model assigns no subsystems; reactions are grouped by the KEGG pathway of their KEGG reaction, so a group may be only a fragment of its pathway. Arrows are two-way because the pipeline did not curate directions.

1. L-Valine:2-oxoglutarate aminotransferase, EC 2.6.1.42, 2.6.1.6
   3-methyl-2-oxobutanoate + L-glutamate <=> L-valine zwitterion + 2-oxoglutarate  (intracellular)
   Genes: ECDH10B_3959 or ECDH10B_2452 or ECDH10B_3753

2. L-Isoleucine:2-oxoglutarate aminotransferase, EC 2.6.1.42, 2.6.1.67
   2-oxoglutarate + L-isoleucine zwitterion <=> (S)-3-methyl-2-oxovalerate + L-glutamate  (intracellular)
   Genes: ECDH10B_3959

3. L-Leucine:2-oxoglutarate aminotransferase, EC 2.6.1.42, 2.6.1.6, 2.6.1.67
   4-methyl-2-oxopentanoate + L-glutamate <=> L-leucine zwitterion + 2-oxoglutarate  (intracellular)
   Genes: ECDH10B_3959